Roseibacterium-elongatum (paromita98/RECONSTRUCTION-OF-GENOME-SCALE-METABOLIC-MODEL): pyridoxal 5'-phosphate salvage II (plants)
Organism: Roseicyclus elongatus
9 reactions and 2 genes.

reaction | equation | compartment | EC | gene rule | PMID
Pyridoxine:NADP+ 4-oxidoreductase | NADP + Pyridoxol <-> H+ + NADPH + Pyridoxal | cytosol | 1.1.1.65 | - | -
ATP:pyridoxal 5'-phosphotransferase | ATP + Pyridoxal -> H+ + ADP + Pyridoxal phosphate | cytosol | 2.7.1.35 | - | -
pyridoxine 5'-phosphate oxidase (anaerboic | NAD + Pyridoxine phosphate <-> H+ + NADH + Pyridoxal phosphate | cytosol | 1.4.3.5 | NZ_CP004372_1_2574690_2575307 | -
Pyridoxamine:oxygen oxidoreductase (deaminating) | H2O + O2 + PM -> H2O2 + NH3 + Pyridoxal | cytosol | 1.4.3.5 | NZ_CP004372_1_2574690_2575307 | -
Pyridoxine:oxygen oxidoreductase (deaminating) | O2 + Pyridoxol -> H2O2 + Pyridoxal | cytosol | 1.4.3.5 | NZ_CP004372_1_1425940_1427523 or NZ_CP004372_1_2574690_2575307 | -
ATP:pyridoxine 5'-phosphotransferase | ATP + Pyridoxol -> H+ + ADP + Pyridoxine phosphate | cytosol | 2.7.1.35 | - | -
Pyridoxine 5-phosphate:oxygen oxidoreductase (deaminating) | O2 + Pyridoxine phosphate -> H2O2 + Pyridoxal phosphate | cytosol | 1.4.3.5 | NZ_CP004372_1_2574690_2575307 | -
ATP:pyridoxal 5'-phosphotransferase | ATP + PM -> H+ + ADP + Pyridoxamine phosphate | cytosol | 2.7.1.35 | - | -
Pyridoxamine-5'-phosphate:oxygen oxidoreductase (deaminating) | H2O + O2 + Pyridoxamine phosphate -> H2O2 + NH3 + Pyridoxal phosphate | cytosol | 1.4.3.5 | NZ_CP004372_1_2574690_2575307 | -